Energy Production and Conversion in an organism or community that the file does not name
Subsystem of SRR9206111.asm1 (Gibbons-Lab/2021_microbiome_course_data), a genome-scale metabolic model of an organism or community that the file does not name. It holds 8 reactions and 8 genes.
The model file names no subsystems; reactions are grouped by the subsystem or pathway that their identifiers have in BiGG, VMH, KEGG or MetaCyc, so a group may be only a fragment of its pathway.

reaction | equation | compartment | EC | gene rule | PMID
Acetolactate synthase | H+ + Pyruvate + Thiamine diphosphate → CO2 + Hydroxy ethyl Thiamin diphosphate | cytosol | 2.2.1.6 | k141_1172_331 and k141_712_4 | -
FADH2 dehydrogenase (menaquinone 7 as acceptor) | Flavin adenine dinucleotide reduced + Menaquinone 7 → Flavin adenine dinucleotide oxidized + Menaquinol 7 | cytosol | - | k141_1172_310 | -
Isocitrate:NADP+ oxidoreductase (decarboxylating) | Isocitrate + Nicotinamide adenine dinucleotide phosphate ⇌ H+ + Nicotinamide adenine dinucleotide phosphate - reduced + Oxalosuccinate | cytosol | - | k141_919_17 | -
Oxalosuccinate carboxy-lyase (2-oxoglutarate-forming) | H+ + Oxalosuccinate → 2-Oxoglutarate + CO2 | cytosol | - | k141_919_17 | -
Phosphofructokinase (s7p) | ATP + Sedoheptulose 7-phosphate → ADP + Sedoheptulose 1,7-bisphosphate + H+ | cytosol | - | k141_840_108 | -
Pyruvate:menaquinone oxidoreductase | H2O + Menaquinone 7 + Pyruvate → Acetate + CO2 + Menaquinol 7 | cytosol | - | k141_1018_3 | -
Acetyl-CoA synthetase | Acetate + ATP + Coenzyme A → Acetyl-CoA + AMP + Diphosphate | cytosol | - | k141_363_2 | -
Succinate dehydrogenase dehydrogenase (menaquinone 8 as acceptor) | Flavin adenine dinucleotide oxidized + 2 H+ + Menaquinone 7 + Succinate → Flavin adenine dinucleotide reduced + Fumarate + Menaquinol 7 | cytosol | - | k141_388_88 | -